One subsystem of AGORA2 Campylobacter coli H9, a genome-scale metabolic model of Campylobacter coli H9, version 2.01: 8 reactions and 10 genes.

1. arabinose-5-phosphate isomerase, EC 5.3.1.13
   D-ribulose 5-phosphate(2-) <-> D-Arabinose 5-phosphate  (cytosol)
   Genes: CCO94_RS03665

2. altronate hydrolase, EC 4.2.1.7
   D-Altronate -> 2-Dehydro-3-deoxy-D-gluconate + H2O  (cytosol)
   Genes: FOC43_RS05020 [WP_002779462.1] or FOC43_RS05015 [WP_002779463.1]

3. 2-dehydro-3-deoxygluconokinase, EC 2.7.1.178, 2.7.1.45
   2-Dehydro-3-deoxy-D-gluconate + ATP -> 2-Dehydro-3-deoxy-D-gluconate 6-phosphate + ADP + H+  (cytosol)
   Genes: CCO94_RS04205

4. L-arabinose isomerase, EC 5.3.1.4
   L-arabinose <-> L-Ribulose  (cytosol)
   Genes: CCO94_RS05610

5. D ribose aldose ketose isomerase
   D-ribose <-> D-ribulose  (cytosol)
   Genes: CCO94_RS06915

6. D-Galactono-1,4-lactone hydroxyacylhydrolase
   gamma-D-Galactonolactone + H2O <-> D-Galactonate + H+  (cytosol)
   Genes: pth [WP_002778160.1]

7. ATP:D-galacturonate 1-phosphotransferase
   ATP + D-Galacturonate <-> ADP + D-Galacturonate 1-phosphate  (cytosol)
   Genes: WP_002787834.1

8. xylose isomerase, EC 5.3.1.5
   aldehydo-D-xylose <-> D-xylulose  (cytosol)
   Genes: WP_002844865.1 or CCO94_RS05265

Subsystem: Pentose and glucuronate interconversions